One subsystem of Latilactobacillus_curvatus_ELA214002__testmultiplegenomes.RAST.fbamodel (TheMEMOLab/SalmonMicrobialGenomeAtlas_SMGA), a genome-scale metabolic model of Latilactobacillus curvatus: 6 reactions and 1 gene.
The model file names no subsystems; reactions are grouped by the subsystem or pathway that their identifiers have in BiGG, VMH, KEGG or MetaCyc, so a group may be only a fragment of its pathway.

1. butanoyl CoA acetyl CoA C butanoyltransferase, EC 2.3.1.16, 2.3.1.9
   Acetyl-CoA + Butyryl-CoA <=> CoA + 3-Oxohexanoyl-CoA  (cytosol_0)
   Genes: Latilactobacillus_curvatus_ELA214002__testmultiplegenomes.RAST.CDS.1136 or Latilactobacillus_curvatus_ELA214002__testmultiplegenomes.RAST.CDS.1136

2. Hexanoyl-CoA:acetyl-CoA C-acyltransferase, EC 2.3.1.16
   Acetyl-CoA + Hexanoyl-CoA <=> CoA + 3-Oxooctanoyl-CoA  (cytosol_0)
   Genes: Latilactobacillus_curvatus_ELA214002__testmultiplegenomes.RAST.CDS.1136

3. Octanoyl-CoA:acetyl-CoA C-acyltransferase, EC 2.3.1.16
   Acetyl-CoA + Octanoyl-CoA <=> CoA + 3-Oxodecanoyl-CoA  (cytosol_0)
   Genes: Latilactobacillus_curvatus_ELA214002__testmultiplegenomes.RAST.CDS.1136 or Latilactobacillus_curvatus_ELA214002__testmultiplegenomes.RAST.CDS.1136

4. myristoyl-CoA:acetylCoA C-myristoyltransferase, EC 2.3.1.155, 2.3.1.16
   Acetyl-CoA + Myristoyl-CoA <=> CoA + 3-Oxopalmitoyl-CoA  (cytosol_0)
   Genes: Latilactobacillus_curvatus_ELA214002__testmultiplegenomes.RAST.CDS.1136

5. Decanoyl-CoA:acetyl-CoA C-acyltransferase, EC 2.3.1.16
   Acetyl-CoA + Decanoyl-CoA <=> CoA + 3-Oxododecanoyl-CoA  (cytosol_0)
   Genes: Latilactobacillus_curvatus_ELA214002__testmultiplegenomes.RAST.CDS.1136 or Latilactobacillus_curvatus_ELA214002__testmultiplegenomes.RAST.CDS.1136

6. Lauroyl-CoA:acetyl-CoA C-acyltransferase, EC 2.3.1.16
   Acetyl-CoA + Lauroyl-CoA <=> CoA + 3-Oxotetradecanoyl-CoA  (cytosol_0)
   Genes: Latilactobacillus_curvatus_ELA214002__testmultiplegenomes.RAST.CDS.1136 or Latilactobacillus_curvatus_ELA214002__testmultiplegenomes.RAST.CDS.1136

Subsystem: Fatty acid elongation